Organism: Rattus norvegicus
Category: Metabolite Pathway / Metabolic
Propagated by homology from SMP0023181

Description:
A triglyceride (TG, triacylglycerol, TAG, or triacylglyceride) is an ester derived from glycerol and three fatty acids. Triglycerides are the main constituents of body fat in humans and other animals, as well as vegetable fat. They are also present in the blood to enable the bidirectional transference of adipose fat and blood glucose from the liver, and are a major component of human skin oils (Wikipedia). De novo biosynthesis of triglycerides is also known as the phosphatidic acid pathway, and it is mainly associated with the liver and adipose tissue. All membrane-localized enzymes are coloured dark green in the image. First, dihydroxyacetone phosphate (or glycerone phosphate) from glycolysis is used by the cytosolic enzyme glycerol-3-phosphate dehydrogenase [NAD(+)] to synthesize sn-glycerol 3-phosphate. Second, the mitochondrial outer membrane enzyme glycerol-3-phosphate acyltransferase esterifies an acyl-group to the sn-1 position of sn-glycerol 3-phosphate to form 1-acyl-sn-glycerol 3-phosphate (lysophosphatidic acid or LPA). The next three steps are localized to the endoplasmic reticulum membrane. The enzyme 1-acyl-sn-glycerol-3-phosphate acyltransferase converts LPA into phosphatidic acid (1,2-diacyl-sn-glycerol 3-phosphate) by esterifying an acyl-group to the sn-2 position of the glycerol backbone. Next, magnesium-dependent phosphatidate phosphatase catalyzes the conversion of phosphatidic acid into diacylglycerol. Last, the enzyme diacylglycerol O-acyltransferase synthesizes triacylglycerol from diacylglycerol and a fatty acyl-CoA.

Proteins:
Glycerol-3-phosphate dehydrogenase [NAD(+)] (Gpd1l, D3ZAP9); Glycerol-3-phosphate acyltransferase 2, mitochondrial (Gpat2, D3ZI76); 1-acylglycerol-3-phosphate O-acyltransferase 1; Lipin 2; Diacylglycerol O-acyltransferase 1 (Dgat1, Q9ERM3)

Metabolites:
Adrenoyl-CoA; Coenzyme A; DG(20:3(5Z,8Z,11Z)/20:3(5Z,8Z,11Z)/0:0); Dihydroxyacetone phosphate; Glycerol 3-phosphate; Hydrogen Ion; LPA(20:3(5Z,8Z,11Z)/0:0); Meadoyl-CoA; NAD; NADH; PA(20:3(5Z,8Z,11Z)/20:3(5Z,8Z,11Z)); Phosphate; TG(20:3(5Z,8Z,11Z)/20:3(5Z,8Z,11Z)/22:4(7Z,10Z,13Z,16Z)); Water

Steps:
1. NADH + Dihydroxyacetone phosphate + Hydrogen Ion => NAD + Glycerol 3-phosphate; catalyst: Glycerol-3-phosphate dehydrogenase [NAD(+)], cytoplasmic (Gpd1l)
2. Meadoyl-CoA + Glycerol 3-phosphate => Coenzyme A + LPA(20:3(5Z,8Z,11Z)/0:0); catalyst: Glycerol-3-phosphate acyltransferase 2, mitochondrial (Gpat2)
3. Transport: LPA(20:3(5Z,8Z,11Z)/0:0) [Mitochondrial Outer Membrane] => LPA(20:3(5Z,8Z,11Z)/0:0) [Endoplasmic Reticulum Membrane]
4. Meadoyl-CoA + LPA(20:3(5Z,8Z,11Z)/0:0) => Coenzyme A + PA(20:3(5Z,8Z,11Z)/20:3(5Z,8Z,11Z)); catalyst: 1-acylglycerol-3-phosphate O-acyltransferase 1
5. Water + PA(20:3(5Z,8Z,11Z)/20:3(5Z,8Z,11Z)) => DG(20:3(5Z,8Z,11Z)/20:3(5Z,8Z,11Z)/0:0) + Phosphate; catalyst: Lipin 2
6. DG(20:3(5Z,8Z,11Z)/20:3(5Z,8Z,11Z)/0:0) + Adrenoyl-CoA => Coenzyme A + TG(20:3(5Z,8Z,11Z)/20:3(5Z,8Z,11Z)/22:4(7Z,10Z,13Z,16Z)); catalyst: Diacylglycerol O-acyltransferase (Dgat1)

Linked pathways:
Glycolysis via Dihydroxyacetone phosphate

References:
PMID 15057822, PMID 22673903

Pathway: De Novo Triacylglycerol Biosynthesis TG(20:3(5Z,8Z,11Z)/20:3(5Z,8Z,11Z)/22:4(7Z,10Z,13Z,16Z)) (SMP0091873, PW092894)